# Cardiolipin Biosynthesis CL(15:0/18:0/19:0/i-20:0) (SMP0221799, PW223492)

Organism: Homo sapiens
Category: Metabolite Pathway / Metabolic

## Description
Cardiolipin (CL) is an important component of the inner mitochondrial membrane where it constitutes about 20% of the total lipid composition. It is essential for the optimal function of numerous enzymes that are involved in mitochondrial energy metabolism (Wikipedia). Cardiolipin biosynthesis occurs mainly in the mitochondria, but there also exists an alternative synthesis route for CDP-diacylglycerol that takes place in the endoplasmic reticulum. This second route may supplement this pathway. All membrane-localized enzymes are coloured dark green in the image. First, dihydroxyacetone phosphate (or glycerone phosphate) from glycolysis is used by the cytosolic enzyme glycerol-3-phosphate dehydrogenase [NAD(+)] to synthesize sn-glycerol 3-phosphate. Second, the mitochondrial outer membrane enzyme glycerol-3-phosphate acyltransferase esterifies an acyl-group to the sn-1 position of sn-glycerol 3-phosphate to form 1-acyl-sn-glycerol 3-phosphate (lysophosphatidic acid or LPA). Third, the enzyme 1-acyl-sn-glycerol-3-phosphate acyltransferase converts LPA into phosphatidic acid (PA or 1,2-diacyl-sn-glycerol 3-phosphate) by esterifying an acyl-group to the sn-2 position of the glycerol backbone. PA is then transferred to the inner mitochondrial membrane to continue cardiolipin synthesis. Fourth, magnesium-dependent phosphatidate cytidylyltransferase catalyzes the conversion of PA into CDP-diacylglycerol. Fifth, CDP-diacylglycerol--glycerol-3-phosphate 3-phosphatidyltransferase synthesizes phosphatidylglycerophosphate (PGP). Sixth, phosphatidylglycerophosphatase and protein-tyrosine phosphatase dephosphorylates PGP to form phosphatidylglycerol (PG). Last, cardiolipin synthase catalyzes the synthesis of cardiolipin by transferring a phosphatidyl group from a second CDP-diacylglycerol to PG. It requires a divalent metal cation cofactor.

## Reactions among these elements
1. Dihydroxyacetone phosphate + NADH => Glycerol 3-phosphate + NAD; enzyme: Glycerol-3-phosphate dehydrogenase [NAD(+)], cytoplasmic (GPD1)
2. CDP-DG(15:0/15:0) + Glycerol 3-phosphate => PGP(15:0/15:0) + Cytidine monophosphate; enzyme: CDP-diacylglycerol--glycerol-3-phosphate 3-phosphatidyltransferase, mitochondrial

## Proteins
Glycerol-3-phosphate dehydrogenase [NAD(+)], cytoplasmic (GPD1, P21695); 1-Acyl-sn-glycerol-3-phosphate acyltransferase epsilon (AGPAT5, Q9NUQ2); Phosphatidate cytidylyltransferase 2 (CDS2, O95674); CDP-diacylglycerol--glycerol-3-phosphate 3-phosphatidyltransferase, mitochondrial (PGS1, Q32NB8); Phosphatidylglycerophosphatase and protein-tyrosine phosphatase 1 (PTPMT1, Q8WUK0); Cardiolipin synthase (CRLS1, Q9UJA2); Glycerol-3-phosphate acyltransferase

## Genes in the diagram
GPAM

## Metabolites
CDP-DG(15:0/15:0); Coenzyme A; Cytidine monophosphate; Cytidine triphosphate; Dihydroxyacetone phosphate; Glycerol 3-phosphate; Hydrogen Ion; LysoPA(15:0/0:0); NAD; NADH; Oleoyl-CoA; PA(15:0/15:0); PG(16:0/16:0); PGP(15:0/15:0); Phosphate; Pyrophosphate; Tetradecanoyl-CoA ; Water

## References
PMID 16678169, PMID 21173190, PMID 22409430, PMID 18238778, PMID 16460752, PMID 24549054, PMID 7772607, PMID 14702039, PMID 17974005